One subsystem of bsubtilis (hollowjellyfish0405/GEM-Analysis-gapseq-AlphaGEM-Zebrafish), a genome-scale metabolic model of an organism or community that the file does not name: 6 reactions and 2 genes.

reaction | equation | compartment | EC | gene rule | PMID
GTP 7,8-8,9-dihydrolase | H2O + GTP -> 2 H+ + Formate + 7,8-Dihydroneopterin 3'-triphosphate | cytosol | 3.5.4.16 | sp_P19465_P19465 | -
formamidopyrimidine nucleoside triphosphate amidohydrolase | H2O + Formamidopyrimidine nucleoside triphosphate <-> H+ + Formate + 2,5-Diaminopyrimidine nucleoside triphosphate | cytosol | 3.5.4.16 | sp_P19465_P19465 | -
2,5-Diaminopyrimidine nucleoside triphosphate mutase | 2,5-Diaminopyrimidine nucleoside triphosphate <-> 2,5-Diamino-6-(5'-triphosphoryl-3',4'-trihydroxy-2'-oxopentyl)- amino-4-oxopyrimidine | cytosol | 3.5.4.16 | sp_P19465_P19465 | -
2-Amino-4-hydroxy-6-(erythro-1,2,3-trihydroxypropyl) dihydropteridine triphosphate hydrolase | 2,5-Diamino-6-(5'-triphosphoryl-3',4'-trihydroxy-2'-oxopentyl)- amino-4-oxopyrimidine -> H2O + 7,8-Dihydroneopterin 3'-triphosphate | cytosol | 3.5.4.16 | sp_P19465_P19465 | -
2-amino-4-hydroxy-6-(erythro-1,2,3-trihydroxypropyl) dihydropteridine triphosphate lyase | 7,8-Dihydroneopterin 3'-triphosphate <-> Triphosphate + 6-Pyruvoyltetrahydropterin | cytosol | 4.2.3.12, 4.6.1.10 | sp_O31676_O31676 | -
GTP 8,9-hydrolase | H2O + GTP -> H+ + Formamidopyrimidine nucleoside triphosphate | cytosol | 3.5.4.16 | sp_P19465_P19465 | -

Subsystem: threo-tetrahydrobiopterin biosynthesis